One subsystem of iHeri (maureencarey/paradigm), a genome-scale metabolic model of an organism or community that the file does not name: 3 reactions.
The model file names no subsystems; reactions are grouped by the subsystem or pathway that their identifiers have in BiGG, VMH, KEGG or MetaCyc, so a group may be only a fragment of its pathway.

- 2 Reduced glutathione + Hydrogen peroxide → Oxidized glutathione + 2 H2O in the cytoplasm. Glutathione peridoxase (EC 1.11.1.9), no gene assigned.
- Reduced glutathione + H2O → Cys Gly + L-Glutamate in the cytoplasm. Glutathione hydralase (periplasmic) (EC 3.4.19.13), no gene assigned.
- 2 Reduced glutathione + Hydrogen peroxide → Oxidized glutathione + 2 H2O in the extracellular. Glutathione peroxidase (EC 1.11.1.9), no gene assigned.

Subsystem: Glutathione metabolism